KBase model GCF_000023785.1: Phenylalanine metabolism
Organism: Hirschia baltica ATCC 49814
8 reactions and 6 genes.
The model file names no subsystems; reactions are grouped by the subsystem or pathway that their identifiers have in BiGG, VMH, KEGG or MetaCyc, so a group may be only a fragment of its pathway.

- NADH + O2 + H+ + Melilotate → H2O + NAD + 2,3-Dihydroxyphenylpropanoate in the cytosol. 3-(2-hydroxyphenyl)propanoate,NADH2:oxygen oxidoreductase(3-hydroxylating) (EC 1.14.13.4), encoded by HBAL_RS13030. KEGG R03369.
- O2 + L-Phenylalanine + Tetrahydrobiopterin → H2O + L-Tyrosine + Dihydrobiopterin in the cytosol. L-Phenylalanine,tetrahydrobiopterin:oxygen oxidoreductase (4-hydroxylating) (EC 1.14.16.1), encoded by HBAL_RS13430. KEGG R01795.
- NAD + 4 H+ + (3S)-3-Hydroxyadipyl-CoA ⇌ NADH + 3-Oxoadipyl-CoA in the cytosol. (S)-3-hydroxyacyl-CoA:NAD+ oxidoreductase (EC 1.1.1.157, 1.1.1.35), encoded by HBAL_RS04670. KEGG R06941.
- NADH + O2 + H+ + 3-Coumaric acid → H2O + NAD + 2,3-dihydroxicinnamic acid in the cytosol. (2E)-3-(3-hydroxyphenyl)prop-2-enoate,NADH:oxygen oxidoreductase (2-hydroxylating) (EC 1.14.13.127), encoded by HBAL_RS13030. KEGG R06787.
- H2O + Oxopent-4-enoate → 4-Hydroxy-2-oxovalerate in the cytosol. 2-oxopent-4-enoate hydratase (EC 4.2.1.80), encoded by HBAL_RS14195. KEGG R02601.
- NADH + O2 + H+ + Dihydro-3-coumaric acid → H2O + NAD + 2,3-Dihydroxyphenylpropanoate in the cytosol. 3-(3-hydroxyphenyl)propanoate,NADH:oxygen oxidoreductase (2-hydroxylating) (EC 1.14.13.127), encoded by HBAL_RS13030. KEGG R06786.
- 2-Oxoglutarate + L-Phenylalanine ⇌ L-Glutamate + Phenylpyruvate in the cytosol. L-Phenylalanine:2-oxoglutarate aminotransferase (EC 2.6.1.1, 2.6.1.5, 2.6.1.57), encoded by HBAL_RS01130. KEGG R00694.
- O2 + Phenylpyruvate → CO2 + 2-Hydroxyphenylacetate in the cytosol. Phenylpyruvate:oxygen oxidoreductase (hydroxylating,decarboxylating) (EC 1.13.11.27), encoded by HBAL_RS13425. KEGG R01372.

Genes: HBAL_RS13030, HBAL_RS13425, HBAL_RS13430, HBAL_RS04670, HBAL_RS14195, HBAL_RS01130